One subsystem of iAM957_Single-cell_model (extrevaro/CYANICA), a genome-scale metabolic model of an organism or community that the file does not name: 14 reactions and 7 genes.

reaction | equation | compartment | EC | gene rule | PMID
Geranylgeranyl-diphosphate:geranylgeranyl-diphosphate geranylgeranyltransferase | 2 Geranylgeranyl diphosphate => Diphosphate + Prephytoene diphosphate | cytosol | - | Av_4794 | -
prephytoene diphosphate:geranylgeranyl-diphosphategeranylgeranyltransferase | Prephytoene diphosphate => Diphosphate + Phytoene | cytosol | - | Av_4794 | -
Phytoene dehydrogenase | NAD+ + Phytoene => H+ + NADH + Phytofluene | cytosol | - | Av_4795 | -
Phytofluene dehydrogenase | NAD+ + Phytofluene => H+ + NADH + zeta-Carotene | cytosol | - | Av_4795 | -
zeta-carotene desaturase | H+ + NADPH + O2 + zeta-Carotene => 2 H2O + NADP+ + Neurosporene | cytosol | - | Av_0200 | -
zeta-carotene desaturase(2) | H+ + NADPH + O2 + Neurosporene => 2 H2O + NADP+ + Lycopene | cytosol | - | Av_0200 | -
Lycopene cyclase | Lycopene => gamma-Carotene | cytosol | - | Av_3214 or Av_4521 | -
gamma carotene bcyclase | gamma-Carotene => beta-Carotene | cytosol | - | Av_3214 or Av_4521 | -
beta-carotene ketolase | O2 + beta-Carotene => H2O + Echinenone | cytosol | - | Av_1581 | -
echinenone ketolase | O2 + Echinenone => H2O + Canthaxanthin | cytosol | - | Av_1581 | -
beta-carotene hydroxylase | H+ + NADPH + O2 + beta-Carotene => H2O + NADP+ + beta-Cryptoxanthin | cytosol | - | Av_1693 | -
beta-carotene hydroxylase | H+ + NADPH + O2 + beta-Cryptoxanthin => H2O + NADP+ + Zeaxanthin | cytosol | - | Av_1693 | -
Phytofluene dehydrogenase(2) | NADP+ + Phytofluene => H+ + NADPH + zeta-Carotene | cytosol | - | Av_4795 | -
Phytoene dehydrogenase(2) | NADP+ + Phytoene => H+ + NADPH + Phytofluene | cytosol | - | Av_4795 | -

Genes: Av_4794, Av_4795, Av_0200, Av_3214, Av_4521, Av_1581, Av_1693

Subsystem: Carotenoid Biosynthesis